Citric acid cycle in Lactobacillus sakei subsp sakei 23K
Subsystem of AGORA2 Lactobacillus sakei subsp sakei 23K, a genome-scale metabolic model of Lactobacillus sakei subsp sakei 23K, version 2.01. It holds 5 reactions and 4 genes.
Reactions are grouped by the subsystem they have in other AGORA2 strains.

reaction | equation | compartment | EC | gene rule | PMID
CITL: Citrate Lyase | Citrate => Acetate + Oxaloacetate | cytoplasm | 4.1.3.6 | 314315.21.peg.1197 or 314315.21.peg.1198 or 314315.21.peg.1196 | -
ME1: malic enzyme (NAD) | L-malate + NAD+ => CO2 + NADH + Pyruvate | cytoplasm | 1.1.1.38 | 314315.21.peg.434 | -
FRD3: fumarate reductase | 2-Demethylmenaquinol 8 + Fumarate => 2-Demethylmenaquinone 8 + Succinate | cytoplasm | 1.3.99.1 | - | -
SUCD1: succinate dehydrogenase | FAD + Succinate <=> FADH2 + Fumarate | cytoplasm | 1.3.5.2 | - | -
FRD7: fumarate reductase | Fumarate + Ubiquinol-8 => Ubiquinone-8 + Succinate | cytoplasm | 1.3.99.1 | - | -